1496.3128.PATRIC.KEGGprot.bhi (csbl/cdifficile_diet_interactions): Methane metabolism
Organism: an organism or community that the file does not name
15 reactions and 28 genes.
The model file names no subsystems; reactions are grouped by the subsystem or pathway that their identifiers have in BiGG, VMH, KEGG or MetaCyc, so a group may be only a fragment of its pathway.
The model names genes by KEGG entries, such as cdc:CD196_0661. These are probably homologs, not this organism's own genes.

1. carbon-monoxide,water:ferredoxin oxidoreductase (rxn33380_c), EC 1.2.7.4
   CO2 + 3 H+ + Reducedferredoxin <-> CO + H2O + Oxidizedferredoxin  (cytosol)
   Genes: cdc:CD196_0661 or cdf:CD630_01750 or twi:Thewi_0374 or dhy:DESAM_22496 or tfr:BR63_06570 or cdf:CD630_01740

2. Carbon Monoxide Dehydrogenase/Acetyl-Coa Synthase (Codh/Acs) (rxn15962_c), EC 1.2.7.4, 1.2.99.2, 2.1.1.-
   5-Methyl-H4MPT + CoA + CO -> H4MPT + Acetyl-CoA + H+  (cytosol)
   Genes: cdf:CD630_07260 or cdf:CD630_07250

3. 5,10-methylenetetrahydromethanopterin:glycine hydroxymethyltransferase (rxn15964_c), EC 2.1.2.-, 2.1.2.1
   L-Serine + H4MPT <-> 5,10-Methylenetetrahydromethanopterin + H2O + Glycine  (cytosol)
   Genes: cdf:CD630_28340 or cdc:CD196_2568

4. D-Arabino-Hex-3-Ulose-6-Phosphate Isomerase (rxn03644_c), EC 5.3.1.27
   D-arabino-6-Phospho-hex-3-ulose <-> D-fructose-6-phosphate  (cytosol)
   Genes: metz:METMT2_0695

5. Phosphofructokinase (rxn34257_c), EC 2.7.1.11
   D-fructose-6-phosphate + ATP <-> D-fructose-1,6-bisphosphate + ADP + H+  (cytosol)
   Genes: cdf:CD630_31100 or cdf:CD630_33950

6. Fructose-Bisphosphate Aldolase, Putative (rxn31335_c), EC 4.1.2.13
   Glycerone-phosphate + Glyceraldehyde3-phosphate <-> D-fructose-1,6-bisphosphate  (cytosol)
   Genes: cdc:CD196_0388 or cdc:CD196_2932

7. Fructose-1,6-Bisphosphatase, Putative / D-Fructose-1,6-Bisphosphate 1-Phosphohydrolase, Putative / Fbpase, Putative (rxn31218_c), EC 3.1.3.11
   H2O + D-fructose-1,6-bisphosphate <-> Phosphate + D-fructose-6-phosphate  (cytosol)
   Genes: cdc:CD196_1051

8. Coenzyme B:coenzyme M:methanophenazine oxidoreductase (rxn03126_c), EC 1.8.98.1
   CoM-S-S-CoB + Dihydromethanophenazine <-> HTP + Methanophenazine + CoM  (cytosol)
   Genes: mhaz:BHR79_08975

9. dimethylamine:5-hydroxybenzimidazolylcobamide Co-methyltransferase (rxn16845_c), EC 2.1.1.249
   (CH3)2NH + CoM <-> Methyl CoM + Methanamine  (cytosol)
   Genes: psor:RSJ16_09065

10. Methylamine:L-glutamate N-methyltransferase (rxn01160_c), EC 2.1.1.21
   Methanamine + L-Glutamate <-> N-Methyl-L-glutamate + NH3  (cytosol)
   Genes: cdc:CD196_0777

11. rxn07849 (rxn07849_c), EC 1.2.99.5
   Formylmethanofuran + H2O <-> Methanofuran + Formate  (cytosol)
   Genes: dfl:DFE_1350 or dth:DICTH_1969 or pdc:CDIF630_00293

12. Formate dehydrogenase (NADP+) (rxn33750_c), EC 1.17.1.10, 1.2.1.43
   NADP + Formate -> NADPH + CO2  (cytosol)
   Genes: chy:CHY_0733 or psel:GM415_12865

13. (2S)-Lactyl-2-Diphospho-5'-Guanosine:7,8-Didemethyl-8-Hydroxy-5-Deazariboflavin Lactylphosphotransferase (rxn16235_c), EC 2.7.8.28
   7,8-didemethyl-8-hydroxy-5-deazariboflavin + lactyl-(2)-diphospho-(5')-guanosine -> 10-[(2S,3S,4R)-5-{[(1S)-1-carboxylatoethyl phosphonato]oxy}-2,3,4-trihydroxypentyl]-8-hydroxy- 2,4-dioxo-2H,3H,4H,10H-pyrimido[4,5-b]quinolin-3-ide + H+ + GMP  (cytosol)
   Genes: mfv:Mfer_0319

14. L-glutamate:coenzyme F420-0 ligase (GDP-forming) (rxn16236_c), EC 6.3.2.31
   10-[(2S,3S,4R)-5-{[(1S)-1-carboxylatoethyl phosphonato]oxy}-2,3,4-trihydroxypentyl]-8-hydroxy- 2,4-dioxo-2H,3H,4H,10H-pyrimido[4,5-b]quinolin-3-ide + L-Glutamate + GTP -> Coenzyme F420-1 + Phosphate + GDP + H+  (cytosol)
   Genes: kbs:EPA93_18905 or mst:Msp_1402 or rxy:Rxyl_0973

15. L-glutamate:coenzyme F420-1 ligase (GDP-forming) (rxn16237_c), EC 6.3.2.34
   Coenzyme F420-1 + L-Glutamate + GTP -> GDP + Coenzyme F420 + Phosphate + H+  (cytosol)
   Genes: kbs:EPA93_18905 or mst:Msp_1402 or rxy:Rxyl_0973